staphyloferrin A biosynthesis in an organism or community that the file does not name
Subsystem of GCA_002925905.1 (dienerlab/2026_strain_course), a genome-scale metabolic model of an organism or community that the file does not name. It holds 5 reactions and 5 genes.

- L-Glutamine <=> D-Glutamine in the cytosol. glutamine racemase (EC 5.1.1.10, 5.1.1.1), encoded by PRDB01000001_1_548 or PRDB01000002_1_322 or PRDB01000004_1_66 or PRDB01000006_1_88 or PRDB01000015_1_111.
- L-Serine <=> D-Serine in the cytosol. serine racemase (EC 5.1.1.10, 5.1.1.1), encoded by PRDB01000001_1_548 or PRDB01000002_1_322 or PRDB01000004_1_66 or PRDB01000006_1_88 or PRDB01000015_1_111.
- Ornithine <=> D-Ornithine in the cytosol. ornithine racemase (EC 5.1.1.10, 5.1.1.1), encoded by PRDB01000001_1_548 or PRDB01000002_1_322 or PRDB01000004_1_66 or PRDB01000006_1_88 or PRDB01000015_1_111.
- L-Cysteine <=> D-Cysteine in the cytosol. 2-Amino-3-mercaptopropionic acid racemase (EC 5.1.1.10, 5.1.1.1), encoded by PRDB01000001_1_548 or PRDB01000002_1_322 or PRDB01000004_1_66 or PRDB01000006_1_88 or PRDB01000015_1_111.
- L-Amino acid <=> D-Amino acid in the cytosol. amino-acid racemase (EC 5.1.1.10, 5.1.1.1), encoded by PRDB01000001_1_548 or PRDB01000002_1_322 or PRDB01000004_1_66 or PRDB01000006_1_88 or PRDB01000015_1_111.

Genes: PRDB01000001_1_548, PRDB01000002_1_322, PRDB01000004_1_66, PRDB01000006_1_88, PRDB01000015_1_111